Pathway: Metabolic pathways - Candidatus Planktophila limnetica (part 2 of 5)
KEGG pathway plim01100
Organism: Candidatus Planktophila limnetica (Prokaryotes > Bacteria > Actinomycetota > Planktophila)
Genes are placed on KEGG's reference pathway by orthology. The organism may not use every step.

[Fatty acid biosynthesis, initiation (module M00082, complete in this genome)]
4. Acetyl-[acyl-carrier protein] + Malonyl-[acyl-carrier protein] <=> Acetoacetyl-[acp]. Acetyl-[acyl-carrier protein] + Malonyl-[acyl-carrier protein] <=> Acetoacetyl-[acp] + CO2 + Acyl-carrier protein (R04355, EC 2.3.1.179). Catalysed by 3-oxoacyl-[acyl-carrier-protein] synthase II: PHILAsVB114_05235.
Alternative to steps 3-4: Acetyl-CoA + Malonyl-[acyl-carrier protein] <=> Acetoacetyl-[acp]. Acetyl-CoA + Malonyl-[acyl-carrier protein] <=> Acetoacetyl-[acp] + CoA + CO2 (R10707, EC 2.3.1.180). Catalysed by 3-oxoacyl-[acyl-carrier-protein] synthase III: PHILAsVB114_05225.

[Lipoic acid biosynthesis, plants and bacteria, octanoyl-ACP => dihydrolipoyl-E2/H (module M00881, complete in this genome)]
1. Octanoyl-[acp] <=> [Lipoyl-carrier protein E2]-N6-octanoyl-L-lysine. Octanoyl-[acp] + Lipoyl-carrier protein E2 <=> [Lipoyl-carrier protein E2]-N6-octanoyl-L-lysine + Acyl-carrier protein (R12427, EC 2.3.1.181). Catalysed by lipoyl(octanoyl) transferase: PHILAsVB114_02935.
2. [Lipoyl-carrier protein E2]-N6-octanoyl-L-lysine <=> Enzyme N6-(dihydrolipoyl)lysine. [Lipoyl-carrier protein E2]-N6-octanoyl-L-lysine + [Fe-S] cluster scaffold protein carrying a [4Fe-4S]2+ cluster + 2 S-Adenosyl-L-methionine + 2 Reduced [2Fe-2S] ferredoxin + 8 H+ <=> Enzyme N6-(dihydrolipoyl)lysine + [Fe-S] cluster scaffold protein + 2 Hydrogen sulfide + 4 Fe2+ + 2 L-Methionine + 2 5'-Deoxyadenosine + 2 Oxidized [2Fe-2S] ferredoxin (R12423, EC 2.8.1.8). Catalysed by lipoyl synthase: PHILAsVB114_02930.
3. From the substrate of step 1: Octanoyl-[acp] <=> [Glycine cleavage system H]-N6-octanoyl-L-lysine. Octanoyl-[acp] + Glycine cleavage system H <=> [Glycine cleavage system H]-N6-octanoyl-L-lysine + Acyl-carrier protein (R12428, EC 2.3.1.181). Catalysed by lipoyl(octanoyl) transferase: PHILAsVB114_02935.
4. [Glycine cleavage system H]-N6-octanoyl-L-lysine <=> Dihydrolipoylprotein. [Glycine cleavage system H]-N6-octanoyl-L-lysine + [Fe-S] cluster scaffold protein carrying a [4Fe-4S]2+ cluster + 2 S-Adenosyl-L-methionine + 2 Reduced [2Fe-2S] ferredoxin + 8 H+ <=> Dihydrolipoylprotein + [Fe-S] cluster scaffold protein + 2 Hydrogen sulfide + 4 Fe2+ + 2 L-Methionine + 2 5'-Deoxyadenosine + 2 Oxidized [2Fe-2S] ferredoxin (R12424, EC 2.8.1.8). Catalysed by lipoyl synthase: PHILAsVB114_02930.

[Proline biosynthesis, glutamate => proline (module M00015, complete in this genome)]
1. L-Glutamate <=> L-Glutamyl 5-phosphate. ATP + L-Glutamate <=> ADP + L-Glutamyl 5-phosphate (R00239, EC 2.7.2.11). Catalysed by glutamate 5-kinase: PHILAsVB114_02235.
2. L-Glutamyl 5-phosphate <=> L-Glutamate 5-semialdehyde. L-Glutamate 5-semialdehyde + Orthophosphate + NADP+ <=> L-Glutamyl 5-phosphate + NADPH + H+ (R03313, EC 1.2.1.41). Catalysed by glutamate-5-semialdehyde dehydrogenase: PHILAsVB114_02245.
3. L-Glutamate 5-semialdehyde <=> (S)-1-Pyrroline-5-carboxylate. L-Glutamate 5-semialdehyde <=> (S)-1-Pyrroline-5-carboxylate + H2O (R03314). Non-enzymatic.
4. (S)-1-Pyrroline-5-carboxylate <=> L-Proline. L-Proline + NADP+ <=> (S)-1-Pyrroline-5-carboxylate + NADPH + H+ (R01251, EC 1.5.1.2). Catalysed by pyrroline-5-carboxylate reductase: PHILAsVB114_06450.

[Betaine biosynthesis, choline => betaine (module M00555, complete in this genome)]
1. Choline <=> Betaine aldehyde. Choline + Acceptor <=> Betaine aldehyde + Reduced acceptor (R01025, EC 1.1.99.1). Catalysed by choline dehydrogenase: PHILAsVB114_04835.
2. Betaine aldehyde <=> Betaine. Betaine aldehyde + NAD+ + H2O <=> Betaine + NADH + 2 H+ (R02565, EC 1.2.1.8). Catalysed by betaine-aldehyde dehydrogenase: PHILAsVB114_02350, PHILAsVB114_04715, PHILAsVB114_04855. Alternatively: Betaine aldehyde + NADP+ + H2O <=> Betaine + NADPH + 2 H+ (R02566, EC 1.2.1.8). Catalysed by betaine-aldehyde dehydrogenase: PHILAsVB114_02350, PHILAsVB114_04715, PHILAsVB114_04855.

[Arginine biosynthesis, ornithine => arginine (module M00844, complete in this genome)]
1. Carbamoyl phosphate + L-Ornithine <=> L-Citrulline. Carbamoyl phosphate + L-Ornithine <=> Orthophosphate + L-Citrulline (R01398, EC 2.1.3.3). Catalysed by ornithine carbamoyltransferase: PHILAsVB114_05950.
2. L-Citrulline + L-Aspartate <=> N-(L-Arginino)succinate. ATP + L-Citrulline + L-Aspartate <=> AMP + Diphosphate + N-(L-Arginino)succinate (R01954, EC 6.3.4.5). Catalysed by argininosuccinate synthase: PHILAsVB114_01980.
3. N-(L-Arginino)succinate <=> L-Arginine + Fumarate. N-(L-Arginino)succinate <=> Fumarate + L-Arginine (R01086, EC 4.3.2.1). Catalysed by argininosuccinate lyase: PHILAsVB114_03690.

[GDP-Man biosynthesis, Fru-6P => GDP-Man (module M01000, complete in this genome)]
1. D-Fructose 6-phosphate <=> D-Mannose 6-phosphate. D-Mannose 6-phosphate <=> D-Fructose 6-phosphate (R00772, EC 5.3.1.8). Catalysed by mannose-6-phosphate isomerase: PHILAsVB114_03090.
2. D-Mannose 6-phosphate <=> D-Mannose 1-phosphate (R01818, EC 5.4.2.8). Catalysed by phosphomannomutase: PHILAsVB114_01625, PHILAsVB114_01865.
3. D-Mannose 1-phosphate <=> GDP-mannose. GTP + D-Mannose 1-phosphate <=> Diphosphate + GDP-mannose (R00885, EC 2.7.7.13). Catalysed by mannose-1-phosphate guanylyltransferase: PHILAsVB114_01840.

[CAM (Crassulacean acid metabolism), dark (module M00168, complete in this genome)]
1. Phosphoenolpyruvate + CO2 <=> Oxaloacetate. Orthophosphate + Oxaloacetate <=> H2O + Phosphoenolpyruvate + CO2 (R00345, EC 4.1.1.31). Catalysed by phosphoenolpyruvate carboxylase: PHILAsVB114_00970.
2. Oxaloacetate <=> (S)-Malate. (S)-Malate + NAD+ <=> Oxaloacetate + NADH + H+ (R00342, EC 1.1.1.37). Catalysed by malate dehydrogenase: PHILAsVB114_01530.

[Citrate cycle (TCA cycle, Krebs cycle) (module M00009, partly present)]
1. Acetyl-CoA + Oxaloacetate <=> Citrate. Reaction R00351 (PHILAsVB114_00825), as in step 1 of module M00010.
2. Citrate <=> Isocitrate. Reaction R01325 (PHILAsVB114_02765), as in step 2 of module M00010. Then: Reaction R01900 (PHILAsVB114_02765), as in step 2 of module M00010. Alternatively: Reaction R01324 (PHILAsVB114_02765), as in step 2 of module M00010.
3. Isocitrate <=> 2-Oxoglutarate. Reaction R01899 (PHILAsVB114_01535), as in step 3 of module M00010. Then: Reaction R00268 (PHILAsVB114_01535), as in step 3 of module M00010. Alternatively: Reaction R00267 (PHILAsVB114_01535), as in step 3 of module M00010.
4. 2-Oxoglutarate + Enzyme N6-(lipoyl)lysine => [Dihydrolipoyllysine-residue succinyltransferase] S-succinyldihydrolipoyllysine. 2-Oxoglutarate + Thiamin diphosphate <=> 3-Carboxy-1-hydroxypropyl-ThPP + CO2 (R00621, EC 1.2.4.2). Catalysed by multifunctional 2-oxoglutarate metabolism enzyme: kgd (PHILAsVB114_06035). Then: 3-Carboxy-1-hydroxypropyl-ThPP + Enzyme N6-(lipoyl)lysine <=> [Dihydrolipoyllysine-residue succinyltransferase] S-succinyldihydrolipoyllysine + Thiamin diphosphate (R03316, EC 1.2.4.2). Catalysed by multifunctional 2-oxoglutarate metabolism enzyme: kgd. Alternatively: 2-Oxoglutarate + Enzyme N6-(lipoyl)lysine <=> [Dihydrolipoyllysine-residue succinyltransferase] S-succinyldihydrolipoyllysine + CO2 (R01700, EC 1.2.4.2). Catalysed by multifunctional 2-oxoglutarate metabolism enzyme: kgd.
5. [Dihydrolipoyllysine-residue succinyltransferase] S-succinyldihydrolipoyllysine => Succinyl-CoA + Enzyme N6-(dihydrolipoyl)lysine. Succinyl-CoA + Enzyme N6-(dihydrolipoyl)lysine <=> CoA + [Dihydrolipoyllysine-residue succinyltransferase] S-succinyldihydrolipoyllysine (R02570, EC 2.3.1.61). Catalysed by multifunctional 2-oxoglutarate metabolism enzyme: kgd.
6. Enzyme N6-(dihydrolipoyl)lysine <=> Enzyme N6-(lipoyl)lysine. Enzyme N6-(dihydrolipoyl)lysine + NAD+ <=> Enzyme N6-(lipoyl)lysine + NADH + H+ (R07618, EC 1.8.1.4). Catalysed by dihydrolipoyl dehydrogenase: PHILAsVB114_02965.
7. Succinyl-CoA <=> Succinate. ATP + Succinate + CoA <=> ADP + Orthophosphate + Succinyl-CoA (R00405, EC 6.2.1.5). Catalysed by succinyl-CoA synthetase alpha subunit: PHILAsVB114_01500; succinyl-CoA synthetase beta subunit: PHILAsVB114_01495.
8. Succinate <=> Fumarate. Quinone + Succinate <=> Hydroquinone + Fumarate (R02164, EC 1.3.5.1). Catalysed by succinate dehydrogenase flavoprotein subunit: PHILAsVB114_00110; succinate dehydrogenase iron-sulfur subunit: PHILAsVB114_00115.
9. Fumarate <=> (S)-Malate. (S)-Malate <=> Fumarate + H2O (R01082, EC 4.2.1.2). Catalysed by fumarate hydratase, class I: PHILAsVB114_01070.
10. (S)-Malate <=> Oxaloacetate. Reaction R00342 (PHILAsVB114_01530), as in step 2 of module M00168.

[Reductive pentose phosphate cycle (Calvin cycle) (module M00165, partly present)]
1. CO2 + D-Ribulose 1,5-bisphosphate <=> 3-Phospho-D-glycerate. Reaction R00024. No gene is listed for this step.
2. 3-Phospho-D-glycerate <=> 3-Phospho-D-glyceroyl phosphate. Reaction R01512 (PHILAsVB114_03850), as in step 7 of module M00001.
3. 3-Phospho-D-glyceroyl phosphate <=> D-Glyceraldehyde 3-phosphate. Reaction R01061 (PHILAsVB114_03855), as in step 6 of module M00001.
4. D-Glyceraldehyde 3-phosphate <=> Glycerone phosphate. Reaction R01015 (PHILAsVB114_03845), as in step 5 of module M00001.
5. D-Glyceraldehyde 3-phosphate + Glycerone phosphate <=> D-Fructose 1,6-bisphosphate. Reaction R01068 (PHILAsVB114_00400), as in step 4 of module M00001.
6. D-Fructose 1,6-bisphosphate <=> D-Fructose 6-phosphate. D-Fructose 1,6-bisphosphate + H2O <=> D-Fructose 6-phosphate + Orthophosphate (R00762, EC 3.1.3.11). Catalysed by fructose-1,6-bisphosphatase II: PHILAsVB114_05730.
7. D-Fructose 6-phosphate + D-Glyceraldehyde 3-phosphate <=> D-Erythrose 4-phosphate + D-Xylulose 5-phosphate. Reaction R01067 (PHILAsVB114_02005, PHILAsVB114_02010, PHILAsVB114_03820), as in step 1 of module M00007.
8. D-Erythrose 4-phosphate + Glycerone phosphate <=> Sedoheptulose 1,7-bisphosphate. Sedoheptulose 1,7-bisphosphate <=> Glycerone phosphate + D-Erythrose 4-phosphate (R01829, EC 4.1.2.13). Catalysed by fructose-bisphosphate aldolase, class II: PHILAsVB114_00400.
9. From the product of step 7: D-Erythrose 4-phosphate + D-Fructose 6-phosphate <=> Sedoheptulose 7-phosphate + D-Glyceraldehyde 3-phosphate. Reaction R08575 (PHILAsVB114_03825), as in step 2 of module M00007.
10. From the product of step 8: Sedoheptulose 1,7-bisphosphate <=> Sedoheptulose 7-phosphate. Reaction R01845. No gene is listed for this step.
11. Sedoheptulose 7-phosphate + D-Glyceraldehyde 3-phosphate <=> D-Ribose 5-phosphate + D-Xylulose 5-phosphate. Reaction R01641 (PHILAsVB114_02005, PHILAsVB114_02010, PHILAsVB114_03820), as in step 3 of module M00007.
12. D-Ribose 5-phosphate <=> D-Ribulose 5-phosphate. Reaction R01056 (PHILAsVB114_02125), as in step 5 of module M00007.
13. From the product of step 11: D-Xylulose 5-phosphate <=> D-Ribulose 5-phosphate. Reaction R01529 (PHILAsVB114_03370), as in step 4 of module M00007.
14. D-Ribulose 5-phosphate <=> D-Ribulose 1,5-bisphosphate. Reaction R01523. No gene is listed for this step.

[Tetrahydrofolate biosynthesis, GTP => THF (module M00126, partly present)]
1. GTP <=> Formamidopyrimidine nucleoside triphosphate. GTP + H2O <=> Formamidopyrimidine nucleoside triphosphate (R00428, EC 3.5.4.16). Catalysed by GTP cyclohydrolase IA: PHILAsVB114_06520.
2. Formamidopyrimidine nucleoside triphosphate <=> 2,5-Diaminopyrimidine nucleoside triphosphate. Formamidopyrimidine nucleoside triphosphate + H2O <=> 2,5-Diaminopyrimidine nucleoside triphosphate + Formate (R05046, EC 3.5.4.16). Catalysed by GTP cyclohydrolase IA: PHILAsVB114_06520.
3. 2,5-Diaminopyrimidine nucleoside triphosphate <=> 2,5-Diamino-6-(5'-triphosphoryl-3',4'-trihydroxy-2'-oxopentyl)-amino-4-oxopyrimidine (R05048, EC 3.5.4.16). Catalysed by GTP cyclohydrolase IA: PHILAsVB114_06520.
4. 2,5-Diamino-6-(5'-triphosphoryl-3',4'-trihydroxy-2'-oxopentyl)-amino-4-oxopyrimidine <=> 7,8-Dihydroneopterin 3'-triphosphate. 7,8-Dihydroneopterin 3'-triphosphate + H2O <=> 2,5-Diamino-6-(5'-triphosphoryl-3',4'-trihydroxy-2'-oxopentyl)-amino-4-oxopyrimidine (R04639, EC 3.5.4.16). Catalysed by GTP cyclohydrolase IA: PHILAsVB114_06520.
5. 7,8-Dihydroneopterin 3'-triphosphate <=> Dihydroneopterin phosphate. Reaction R04638. No gene is listed for this step.
6. Dihydroneopterin phosphate <=> 7,8-Dihydroneopterin. Reaction R04621. No gene is listed for this step.
7. 7,8-Dihydroneopterin <=> 6-(Hydroxymethyl)-7,8-dihydropterin. 7,8-Dihydroneopterin <=> Glycolaldehyde + 6-(Hydroxymethyl)-7,8-dihydropterin (R03504, EC 4.1.2.25). Catalysed by 7,8-dihydroneopterin aldolase/epimerase/oxygenase: PHILAsVB114_06510.
8. 6-(Hydroxymethyl)-7,8-dihydropterin <=> 6-Hydroxymethyl-7,8-dihydropterin diphosphate. ATP + 6-(Hydroxymethyl)-7,8-dihydropterin <=> AMP + 6-Hydroxymethyl-7,8-dihydropterin diphosphate (R03503, EC 2.7.6.3). Catalysed by 2-amino-4-hydroxy-6-hydroxymethyldihydropteridine diphosphokinase: PHILAsVB114_06505.
9. From the product of step 7: 6-(Hydroxymethyl)-7,8-dihydropterin <=> Dihydropteroate. 6-(Hydroxymethyl)-7,8-dihydropterin + 4-Aminobenzoate <=> Dihydropteroate + H2O (R03066, EC 2.5.1.15). Catalysed by dihydropteroate synthase: PHILAsVB114_06515.
10. From the product of step 8: 6-Hydroxymethyl-7,8-dihydropterin diphosphate <=> Dihydropteroate. 6-Hydroxymethyl-7,8-dihydropterin diphosphate + 4-Aminobenzoate <=> Diphosphate + Dihydropteroate (R03067, EC 2.5.1.15). Catalysed by dihydropteroate synthase: PHILAsVB114_06515.
11. Dihydropteroate <=> Dihydrofolate. ATP + Dihydropteroate + L-Glutamate <=> ADP + Orthophosphate + Dihydrofolate (R02237, EC 6.3.2.12, 6.3.2.17). Catalysed by dihydrofolate synthase / folylpolyglutamate synthase: PHILAsVB114_02175.
12. Dihydrofolate <=> Tetrahydrofolate. Reaction R00936 or R00939. No gene is listed for this step.

[Lysine biosynthesis, succinyl-DAP pathway, aspartate => lysine (module M00016, partly present)]
1. L-Aspartate <=> 4-Phospho-L-aspartate. Reaction R00480 (PHILAsVB114_00355), as in step 1 of module M00018.
2. 4-Phospho-L-aspartate <=> L-Aspartate 4-semialdehyde. Reaction R02291 (PHILAsVB114_00360), as in step 2 of module M00018.
3. L-Aspartate 4-semialdehyde <=> (2S,4S)-4-Hydroxy-2,3,4,5-tetrahydrodipicolinate. L-Aspartate 4-semialdehyde + Pyruvate <=> (2S,4S)-4-Hydroxy-2,3,4,5-tetrahydrodipicolinate + H2O (R10147, EC 4.3.3.7). Catalysed by 4-hydroxy-tetrahydrodipicolinate synthase: PHILAsVB114_02490.
4. (2S,4S)-4-Hydroxy-2,3,4,5-tetrahydrodipicolinate <=> 2,3,4,5-Tetrahydrodipicolinate. 2,3,4,5-Tetrahydrodipicolinate + NAD+ + H2O <=> (2S,4S)-4-Hydroxy-2,3,4,5-tetrahydrodipicolinate + NADH + H+ (R04198, EC 1.17.1.8). Catalysed by 4-hydroxy-tetrahydrodipicolinate reductase: PHILAsVB114_02465. Alternatively: 2,3,4,5-Tetrahydrodipicolinate + NADP+ + H2O <=> (2S,4S)-4-Hydroxy-2,3,4,5-tetrahydrodipicolinate + NADPH + H+ (R04199, EC 1.17.1.8). Catalysed by 4-hydroxy-tetrahydrodipicolinate reductase: PHILAsVB114_02465.
5. 2,3,4,5-Tetrahydrodipicolinate <=> N-Succinyl-2-L-amino-6-oxoheptanedioate. Succinyl-CoA + 2,3,4,5-Tetrahydrodipicolinate + H2O <=> CoA + N-Succinyl-2-L-amino-6-oxoheptanedioate (R04365, EC 2.3.1.117). Catalysed by 2,3,4,5-tetrahydropyridine-2,6-dicarboxylate N-succinyltransferase: PHILAsVB114_01705.
6. N-Succinyl-2-L-amino-6-oxoheptanedioate <=> N-Succinyl-LL-2,6-diaminoheptanedioate. N-Succinyl-LL-2,6-diaminoheptanedioate + 2-Oxoglutarate <=> N-Succinyl-2-L-amino-6-oxoheptanedioate + L-Glutamate (R04475, EC 2.6.1.17). Catalysed by acetylornithine/N-succinyldiaminopimelate aminotransferase: PHILAsVB114_03700.
7. N-Succinyl-LL-2,6-diaminoheptanedioate <=> LL-2,6-Diaminoheptanedioate. Reaction R02734. No gene is listed for this step.
8. LL-2,6-Diaminoheptanedioate <=> meso-2,6-Diaminoheptanedioate (R02735, EC 5.1.1.7). Catalysed by diaminopimelate epimerase: PHILAsVB114_02715.
9. meso-2,6-Diaminoheptanedioate <=> L-Lysine. meso-2,6-Diaminoheptanedioate <=> L-Lysine + CO2 (R00451, EC 4.1.1.20). Catalysed by diaminopimelate decarboxylase: PHILAsVB114_05835.

[Riboflavin biosynthesis, plants and bacteria, GTP => riboflavin/FMN/FAD (module M00125, partly present)]
1. GTP <=> 2,5-Diamino-6-(5-phospho-D-ribosylamino)pyrimidin-4(3H)-one. GTP + 4 H2O <=> Formate + 2,5-Diamino-6-(5-phospho-D-ribosylamino)pyrimidin-4(3H)-one + 2 Orthophosphate (R00425, EC 3.5.4.25). Catalysed by 3,4-dihydroxy 2-butanone 4-phosphate synthase / GTP cyclohydrolase II: PHILAsVB114_04420.
2. 2,5-Diamino-6-(5-phospho-D-ribosylamino)pyrimidin-4(3H)-one <=> 5-Amino-6-(5'-phosphoribosylamino)uracil. 2,5-Diamino-6-(5-phospho-D-ribosylamino)pyrimidin-4(3H)-one + H2O <=> 5-Amino-6-(5'-phosphoribosylamino)uracil + Ammonia (R03459, EC 3.5.4.26). Catalysed by diaminohydroxyphosphoribosylaminopyrimidine deaminase / 5-amino-6-(5-phosphoribosylamino)uracil reductase: PHILAsVB114_04430.
3. 5-Amino-6-(5'-phosphoribosylamino)uracil <=> 5-Amino-6-(5'-phospho-D-ribitylamino)uracil. 5-Amino-6-(5'-phospho-D-ribitylamino)uracil + NADP+ <=> 5-Amino-6-(5'-phosphoribosylamino)uracil + NADPH + H+ (R03458, EC 1.1.1.193). Catalysed by diaminohydroxyphosphoribosylaminopyrimidine deaminase / 5-amino-6-(5-phosphoribosylamino)uracil reductase: PHILAsVB114_04430.
4. 5-Amino-6-(5'-phospho-D-ribitylamino)uracil <=> 5-Amino-6-(1-D-ribitylamino)uracil. Reaction R07280. No gene is listed for this step.
5. New starting compound: D-Ribulose 5-phosphate <=> L-3,4-Dihydroxybutan-2-one 4-phosphate. D-Ribulose 5-phosphate <=> L-3,4-Dihydroxybutan-2-one 4-phosphate + Formate (R07281, EC 4.1.99.12). Catalysed by 3,4-dihydroxy 2-butanone 4-phosphate synthase / GTP cyclohydrolase II: PHILAsVB114_04420.
6. 5-Amino-6-(1-D-ribitylamino)uracil + L-3,4-Dihydroxybutan-2-one 4-phosphate <=> 6,7-Dimethyl-8-(D-ribityl)lumazine. 5-Amino-6-(1-D-ribitylamino)uracil + L-3,4-Dihydroxybutan-2-one 4-phosphate <=> 6,7-Dimethyl-8-(D-ribityl)lumazine + 2 H2O + Orthophosphate (R04457, EC 2.5.1.78). Catalysed by 6,7-dimethyl-8-ribityllumazine synthase: PHILAsVB114_04415.
7. 6,7-Dimethyl-8-(D-ribityl)lumazine <=> Riboflavin. 2 6,7-Dimethyl-8-(D-ribityl)lumazine <=> Riboflavin + 5-Amino-6-(1-D-ribitylamino)uracil (R00066, EC 2.5.1.9). Catalysed by riboflavin synthase: PHILAsVB114_04425.
8. Riboflavin <=> FMN. ATP + Riboflavin <=> ADP + FMN (R00549, EC 2.7.1.26). Catalysed by riboflavin kinase / FMN adenylyltransferase: PHILAsVB114_02445.
9. FMN <=> FAD. ATP + FMN <=> Diphosphate + FAD (R00161, EC 2.7.7.2). Catalysed by riboflavin kinase / FMN adenylyltransferase: PHILAsVB114_02445.

[Deoxyribonucleotide biosynthesis, ADP/GDP/CDP/UDP => dATP/dGTP/dCTP/dUTP (module M00053, partly present)]
1. ADP <=> dADP. dADP + Thioredoxin disulfide + H2O <=> Thioredoxin + ADP (R02017, EC 1.17.4.1). Catalysed by ribonucleoside-diphosphate reductase alpha chain: PHILAsVB114_04440.
2. dADP <=> dATP. ATP + dADP <=> ADP + dATP (R01137, EC 2.7.4.6). Catalysed by nucleoside-diphosphate kinase: PHILAsVB114_02185.
3. New starting compound: GDP <=> dGDP. dGDP + Thioredoxin disulfide + H2O <=> GDP + Thioredoxin (R02019, EC 1.17.4.1). Catalysed by ribonucleoside-diphosphate reductase alpha chain: PHILAsVB114_04440.
4. dGDP <=> dGTP. ATP + dGDP <=> ADP + dGTP (R01857, EC 2.7.4.6). Catalysed by nucleoside-diphosphate kinase: PHILAsVB114_02185.
5. New starting compound: CDP <=> dCDP. dCDP + Thioredoxin disulfide + H2O <=> Thioredoxin + CDP (R02024, EC 1.17.4.1). Catalysed by ribonucleoside-diphosphate reductase alpha chain: PHILAsVB114_04440.
6. dCDP <=> dCTP. ATP + dCDP <=> ADP + dCTP (R02326, EC 2.7.4.6). Catalysed by nucleoside-diphosphate kinase: PHILAsVB114_02185.
7. New starting compound: UDP <=> dUDP. dUDP + Thioredoxin disulfide + H2O <=> Thioredoxin + UDP (R02018, EC 1.17.4.1). Catalysed by ribonucleoside-diphosphate reductase alpha chain: PHILAsVB114_04440.
8. dUDP <=> dUTP. ATP + dUDP <=> ADP + dUTP (R02331, EC 2.7.4.6). Catalysed by nucleoside-diphosphate kinase: PHILAsVB114_02185.

[Methionine biosynthesis, aspartate => homoserine => methionine (module M00017, partly present)]
1. L-Aspartate <=> 4-Phospho-L-aspartate. Reaction R00480 (PHILAsVB114_00355), as in step 1 of module M00018.
2. 4-Phospho-L-aspartate <=> L-Aspartate 4-semialdehyde. Reaction R02291 (PHILAsVB114_00360), as in step 2 of module M00018.
3. L-Aspartate 4-semialdehyde <=> L-Homoserine. Reaction R01773 (PHILAsVB114_05830), as in step 3 of module M00018. Alternatively: Reaction R01775 (PHILAsVB114_05830), as in step 3 of module M00018.
4. L-Homoserine <=> O-Succinyl-L-homoserine. Succinyl-CoA + L-Homoserine <=> CoA + O-Succinyl-L-homoserine (R01777, EC 2.3.1.46). Catalysed by homoserine O-acetyltransferase/O-succinyltransferase: PHILAsVB114_04390.
5. O-Succinyl-L-homoserine <=> L-Cystathionine. O-Succinyl-L-homoserine + L-Cysteine <=> L-Cystathionine + Succinate (R03260, EC 2.5.1.48). Catalysed by cystathionine gamma-synthase: PHILAsVB114_01945.
6. From the product of step 3: L-Homoserine <=> O-Phospho-L-homoserine. Reaction R01771 (PHILAsVB114_05820), as in step 4 of module M00018.
7. O-Phospho-L-homoserine <=> L-Cystathionine. Reaction R13363. No gene is listed for this step.
8. L-Cystathionine <=> L-Homocysteine. Reaction R01286. No gene is listed for this step.
9. L-Homocysteine <=> L-Methionine. 5-Methyltetrahydrofolate + L-Homocysteine <=> Tetrahydrofolate + L-Methionine (R00946, EC 2.1.1.13). Catalysed by 5-methyltetrahydrofolate--homocysteine methyltransferase: PHILAsVB114_04885, PHILAsVB114_05525.

[C5 isoprenoid biosynthesis, non-mevalonate pathway (module M00096, partly present)]
1. D-Glyceraldehyde 3-phosphate + Pyruvate <=> 1-Deoxy-D-xylulose 5-phosphate. Pyruvate + D-Glyceraldehyde 3-phosphate <=> 1-Deoxy-D-xylulose 5-phosphate + CO2 (R05636, EC 2.2.1.7). Catalysed by 1-deoxy-D-xylulose-5-phosphate synthase: PHILAsVB114_02770.
2. 1-Deoxy-D-xylulose 5-phosphate <=> 2-C-Methyl-D-erythritol 4-phosphate. 2-C-Methyl-D-erythritol 4-phosphate + NADP+ <=> 1-Deoxy-D-xylulose 5-phosphate + NADPH + H+ (R05688, EC 1.1.1.267). Catalysed by 1-deoxy-D-xylulose-5-phosphate reductoisomerase: PHILAsVB114_02390.
3. 2-C-Methyl-D-erythritol 4-phosphate <=> 4-(Cytidine 5'-diphospho)-2-C-methyl-D-erythritol. 2-C-Methyl-D-erythritol 4-phosphate + CTP <=> 4-(Cytidine 5'-diphospho)-2-C-methyl-D-erythritol + Diphosphate (R05633, EC 2.7.7.60). Catalysed by 2-C-methyl-D-erythritol 4-phosphate cytidylyltransferase / 2-C-methyl-D-erythritol 2,4-cyclodiphosphate synthase: PHILAsVB114_00710.
4. 4-(Cytidine 5'-diphospho)-2-C-methyl-D-erythritol <=> 2-Phospho-4-(cytidine 5'-diphospho)-2-C-methyl-D-erythritol. 4-(Cytidine 5'-diphospho)-2-C-methyl-D-erythritol + ATP <=> 2-Phospho-4-(cytidine 5'-diphospho)-2-C-methyl-D-erythritol + ADP (R05634, EC 2.7.1.148). Catalysed by 4-diphosphocytidyl-2-C-methyl-D-erythritol kinase: PHILAsVB114_00935.
5. 2-Phospho-4-(cytidine 5'-diphospho)-2-C-methyl-D-erythritol <=> 2-C-Methyl-D-erythritol 2,4-cyclodiphosphate. 2-Phospho-4-(cytidine 5'-diphospho)-2-C-methyl-D-erythritol <=> 2-C-Methyl-D-erythritol 2,4-cyclodiphosphate + CMP (R05637, EC 4.6.1.12). Catalysed by 2-C-methyl-D-erythritol 4-phosphate cytidylyltransferase / 2-C-methyl-D-erythritol 2,4-cyclodiphosphate synthase: PHILAsVB114_00710.
6. 2-C-Methyl-D-erythritol 2,4-cyclodiphosphate <=> 1-Hydroxy-2-methyl-2-butenyl 4-diphosphate. 2-C-Methyl-D-erythritol 2,4-cyclodiphosphate + 2 Reduced ferredoxin <=> 1-Hydroxy-2-methyl-2-butenyl 4-diphosphate + H2O + 2 Oxidized ferredoxin (R08689, EC 1.17.7.1). Catalysed by (E)-4-hydroxy-3-methylbut-2-enyl-diphosphate synthase: PHILAsVB114_02400. Alternatively: 1-Hydroxy-2-methyl-2-butenyl 4-diphosphate + H2O + Oxidized flavodoxin <=> 2-C-Methyl-D-erythritol 2,4-cyclodiphosphate + Reduced flavodoxin (R10859, EC 1.17.7.3). Catalysed by (E)-4-hydroxy-3-methylbut-2-enyl-diphosphate synthase: PHILAsVB114_02400.
7. 1-Hydroxy-2-methyl-2-butenyl 4-diphosphate <=> Isopentenyl diphosphate. 1-Hydroxy-2-methyl-2-butenyl 4-diphosphate + 2 Reduced ferredoxin + 2 H+ <=> Isopentenyl diphosphate + 2 Oxidized ferredoxin + H2O (R05884, EC 1.17.7.4). Catalysed by 4-hydroxy-3-methylbut-2-en-1-yl diphosphate reductase: PHILAsVB114_01085.
8. Isopentenyl diphosphate <=> Dimethylallyl diphosphate. Reaction R01123. No gene is listed for this step.

[Menaquinone biosynthesis, chorismate (+ polyprenyl-PP) => menaquinol (module M00116, partly present)]
1. Chorismate <=> Isochorismate (R01717, EC 5.4.4.2). Catalysed by menaquinone-specific isochorismate synthase: PHILAsVB114_06350.
2. Isochorismate <=> 2-Succinyl-5-enolpyruvyl-6-hydroxy-3-cyclohexene-1-carboxylate. Isochorismate + 2-Oxoglutarate <=> 2-Succinyl-5-enolpyruvyl-6-hydroxy-3-cyclohexene-1-carboxylate + CO2 (R08165, EC 2.2.1.9). Catalysed by 2-succinyl-5-enolpyruvyl-6-hydroxy-3-cyclohexene-1-carboxylate synthase: PHILAsVB114_06355.
3. 2-Succinyl-5-enolpyruvyl-6-hydroxy-3-cyclohexene-1-carboxylate <=> (1R,6R)-6-Hydroxy-2-succinylcyclohexa-2,4-diene-1-carboxylate. Reaction R08166. No gene is listed for this step.
4. (1R,6R)-6-Hydroxy-2-succinylcyclohexa-2,4-diene-1-carboxylate <=> 2-Succinylbenzoate. 2-Succinylbenzoate + H2O <=> (1R,6R)-6-Hydroxy-2-succinylcyclohexa-2,4-diene-1-carboxylate (R04031, EC 4.2.1.113). Catalysed by o-succinylbenzoate synthase: PHILAsVB114_06360.
5. 2-Succinylbenzoate <=> 2-Succinylbenzoyl-CoA. ATP + 2-Succinylbenzoate + CoA <=> AMP + Diphosphate + 2-Succinylbenzoyl-CoA (R04030, EC 6.2.1.26). Catalysed by o-succinylbenzoate---CoA ligase: PHILAsVB114_06370.
6. 2-Succinylbenzoyl-CoA <=> 1,4-Dihydroxy-2-naphthoyl-CoA. 2-Succinylbenzoyl-CoA <=> 1,4-Dihydroxy-2-naphthoyl-CoA + H2O (R07263, EC 4.1.3.36). Catalysed by naphthoate synthase: PHILAsVB114_06365.
7. 1,4-Dihydroxy-2-naphthoyl-CoA <=> 1,4-Dihydroxy-2-naphthoate. Reaction R07262. No gene is listed for this step.
8. 1,4-Dihydroxy-2-naphthoate + all-trans-Polyprenyl diphosphate <=> Demethylmenaquinol. all-trans-Polyprenyl diphosphate + 1,4-Dihydroxy-2-naphthoate <=> Demethylmenaquinol + Diphosphate + CO2 (R10757, EC 2.5.1.74). Catalysed by 1,4-dihydroxy-2-naphthoate polyprenyltransferase: PHILAsVB114_06375.
9. Demethylmenaquinol <=> Menaquinol. Demethylmenaquinol + S-Adenosyl-L-methionine <=> Menaquinol + S-Adenosyl-L-homocysteine (R09736, EC 2.1.1.163). Catalysed by demethylmenaquinone methyltransferase / 2-methoxy-6-polyprenyl-1,4-benzoquinol methylase: PHILAsVB114_06340.

[Cobalamin biosynthesis, cobyrinate a,c-diamide => cobalamin (module M00122, partly present)]
1. Cob(II)yrinate a,c diamide <=> Adenosyl cobyrinate a,c diamide. 2 ATP + 2 Cob(II)yrinate a,c diamide + [Reduced NADPH---hemoprotein reductase] <=> 2 Triphosphate + 2 Adenosyl cobyrinate a,c diamide + [Oxidized NADPH---hemoprotein reductase] (R12184, EC 2.5.1.17). Catalysed by cob(I)alamin adenosyltransferase: PHILAsVB114_05720.
2. Adenosyl cobyrinate a,c diamide <=> Adenosyl cobyrinate hexaamide. Reaction R05225. No gene is listed for this step.
3. Adenosyl cobyrinate hexaamide <=> Adenosyl cobinamide. Reaction R07302. No gene is listed for this step.
4. Adenosyl cobinamide <=> Adenosyl cobinamide phosphate. Adenosyl cobinamide + ATP <=> Adenosyl cobinamide phosphate + ADP (R05221, EC 2.7.1.156). Catalysed by adenosylcobinamide kinase / adenosylcobinamide-phosphate guanylyltransferase: PHILAsVB114_00525. Alternatively: Adenosyl cobinamide + GTP <=> Adenosyl cobinamide phosphate + GDP (R06558, EC 2.7.1.156). Catalysed by adenosylcobinamide kinase / adenosylcobinamide-phosphate guanylyltransferase: PHILAsVB114_00525.
5. Adenosyl cobinamide phosphate <=> Adenosine-GDP-cobinamide. Adenosyl cobinamide phosphate + GTP <=> Adenosine-GDP-cobinamide + Diphosphate (R05222, EC 2.7.7.62). Catalysed by adenosylcobinamide kinase / adenosylcobinamide-phosphate guanylyltransferase: PHILAsVB114_00525.
6. New starting compound: Dimethylbenzimidazole <=> N1-(5-Phospho-alpha-D-ribosyl)-5,6-dimethylbenzimidazole. Nicotinate D-ribonucleotide + Dimethylbenzimidazole <=> Nicotinate + N1-(5-Phospho-alpha-D-ribosyl)-5,6-dimethylbenzimidazole + H+ (R04148, EC 2.4.2.21). Catalysed by nicotinate-nucleotide--dimethylbenzimidazole phosphoribosyltransferase: PHILAsVB114_00535.
7. N1-(5-Phospho-alpha-D-ribosyl)-5,6-dimethylbenzimidazole <=> alpha-Ribazole. N1-(5-Phospho-alpha-D-ribosyl)-5,6-dimethylbenzimidazole + H2O <=> alpha-Ribazole + Orthophosphate (R04594, EC 3.1.3.73). Catalysed by ribonuclease H / adenosylcobalamin/alpha-ribazole phosphatase: PHILAsVB114_05645.
8. Adenosine-GDP-cobinamide + alpha-Ribazole <=> Cobamide coenzyme. Cobamide coenzyme + GMP <=> Adenosine-GDP-cobinamide + alpha-Ribazole (R05223, EC 2.7.8.26). Catalysed by adenosylcobinamide-GDP ribazoletransferase: PHILAsVB114_00530.

[Shikimate pathway, phosphoenolpyruvate + erythrose-4P => chorismate (module M00022, partly present)]
1. Phosphoenolpyruvate + D-Erythrose 4-phosphate <=> 2-Dehydro-3-deoxy-D-arabino-heptonate 7-phosphate. Phosphoenolpyruvate + D-Erythrose 4-phosphate + H2O <=> 2-Dehydro-3-deoxy-D-arabino-heptonate 7-phosphate + Orthophosphate (R01826, EC 2.5.1.54). Catalysed by 3-deoxy-7-phosphoheptulonate synthase: PHILAsVB114_04275.
2. 2-Dehydro-3-deoxy-D-arabino-heptonate 7-phosphate <=> 3-Dehydroquinate. 2-Dehydro-3-deoxy-D-arabino-heptonate 7-phosphate <=> 3-Dehydroquinate + Orthophosphate (R03083, EC 4.2.3.4). Catalysed by 3-dehydroquinate synthase: PHILAsVB114_03260.
